Path2Models BMID000000141473: Aflatoxin biosynthesis
Organism: Shigella dysenteriae serotype 1 (strain Sd197)
1 reaction and 4 genes.
The model assigns no subsystems; reactions are grouped by the KEGG pathway of their KEGG reaction, so a group may be only a fragment of its pathway. Arrows are two-way because the pipeline did not curate directions.

1. Acetyl-CoA:carbon-dioxide ligase (ADP-forming), EC 6.4.1.2
   H(+) + malonyl-CoA(5-) + ADP + phosphate <-> acetyl-CoA(4-) + ATP + bicarbonate  (intracellular)
   Genes: SDY_0201 or SDY_2515 or SDY_3432 or SDY_3433
   KEGG R00742